Lactobacillus vini JP7.8.9 (Tjmoutinho/Lactobacillus): Purine metabolism
Organism: Liquorilactobacillus vini JP7.8.9
42 reactions and 38 genes.
The model file names no subsystems; reactions are grouped by the subsystem or pathway that their identifiers have in BiGG, VMH, KEGG or MetaCyc, so a group may be only a fragment of its pathway.

- H2O + ATP → ADP + Phosphate + H+ in the cytosol. ATP phosphohydrolase (protein-secreting) (EC 3.6.1.15, 3.6.1.3, 3.6.1.5), encoded by 1133851_._3_._peg_._1007 or 1133851_._3_._peg_._2107.
- H2O + Guanosine 3',5'-bis(diphosphate) → PPi + GDP in the cytosol. guanosine-3',5'-bis(diphosphate) 3'-diphosphohydrolase (EC 3.1.7.2), encoded by 1133851_._3_._peg_._1566.
- ATP + AMP + H+ ⇌ 2 ADP in the cytosol. ATP:AMP phosphotransferase (EC 2.7.4.3), encoded by 1133851_._3_._peg_._1205.
- GTP + trdrd → H2O + dGTP + trdox in the cytosol. 2'-Deoxyguanosine 5'-triphosphate:oxydized-thioredoxin 2'-oxidoreductase (EC 1.17.4.2), encoded by 1133851_._3_._peg_._1879.
- ATP + Deoxyguanosine ⇌ ADP + H+ + dGMP in the cytosol. ATP:deoxyguanosine 5'-phosphotransferase (EC 2.7.1.113), encoded by (1133851_._3_._peg_._1075 and 1133851_._3_._peg_._1075) or 1133851_._3_._peg_._1075.
- ATP + H+ + dGMP ⇌ ADP + dGDP in the cytosol. ATP:(d)GMP phosphotransferase (EC 2.7.4.12, 2.7.4.8), encoded by (1133851_._3_._peg_._2045 or 1133851_._3_._peg_._2046) or (1133851_._3_._peg_._2045 or 1133851_._3_._peg_._2046).
- H2O + Adenosine ⇌ D-Ribose + Adenine in the cytosol. Adenosine ribohydrolase (EC 3.2.2.1, 3.2.2.7, 3.2.2.8), encoded by 1133851_._3_._peg_._286 or 1133851_._3_._peg_._97.
- H2O + Xanthosine ⇌ D-Ribose + XAN in the cytosol. Xanthosine ribohydrolase (EC 3.2.2.1, 3.2.2.8), encoded by 1133851_._3_._peg_._286 or 1133851_._3_._peg_._97.
- H2O + Inosine ⇌ D-Ribose + HYXN in the cytosol. Inosine ribohydrolase (EC 3.2.2.1, 3.2.2.2, 3.2.2.8), encoded by 1133851_._3_._peg_._286 or 1133851_._3_._peg_._97.
- H2O + Guanosine ⇌ D-Ribose + Guanine in the cytosol. Guanosine ribohydrolase (EC 3.2.2.1, 3.2.2.8), encoded by 1133851_._3_._peg_._286 or 1133851_._3_._peg_._97.
- PRPP + Guanine → PPi + H+ + GMP in the cytosol. GMP:diphosphate 5-phospho-alpha-D-ribosyltransferase (EC 2.4.2.22, 2.4.2.7, 2.4.2.8), encoded by 1133851_._3_._peg_._879.
- NADPH + 2 H+ + GMP → NADP + NH3 + IMP in the cytosol. inosine-5'-phosphate:NADP+ oxidoreductase (aminating) (EC 1.6.6.8, 1.7.1.7), encoded by 1133851_._3_._peg_._1826 or 1133851_._3_._peg_._1827.
- GTP + L-Aspartate + IMP → Phosphate + GDP + 2 H+ + Adenylosuccinate in the cytosol. IMP:L-aspartate ligase (GDP-forming) (EC 6.3.4.4), encoded by 1133851_._3_._peg_._711.
- Adenylosuccinate ⇌ AMP + Fumarate in the cytosol. N6-(1,2-dicarboxyethyl)AMP AMP-lyase (fumarate-forming) (EC 4.3.2.2), encoded by 1133851_._3_._peg_._1844 or 1133851_._3_._peg_._1844.
- SAICAR ⇌ H+ + Fumarate + AICAR in the cytosol. 1-(5'-Phosphoribosyl)-5-amino-4-(N-succinocarboxamide)-imidazole AMP-lyase (EC 4.3.2.2), encoded by 1133851_._3_._peg_._1844 or 1133851_._3_._peg_._1844.
- 10-Formyltetrahydrofolate + AICAR ⇌ Tetrahydrofolate + FAICAR in the cytosol. 10-Formyltetrahydrofolate:5'-phosphoribosyl-5-amino-4-imidazolecarboxamide formyltransferase (EC 2.1.2.3), encoded by 1133851_._3_._peg_._1061 and 1133851_._3_._peg_._1061.
- 10-Formyltetrahydrofolate + GAR ⇌ H+ + Tetrahydrofolate + N-Formyl-GAR in the cytosol. 10-Formyltetrahydrofolate:5'-phosphoribosylglycinamide formyltransferase (EC 2.1.2.2), encoded by 1133851_._3_._peg_._1062 or 1133851_._3_._peg_._1062.
- H2O + ATP + L-Glutamine + N-Formyl-GAR → ADP + Phosphate + L-Glutamate + H+ + 5'-Phosphoribosylformylglycinamidine in the cytosol. 5'-Phosphoribosylformylglycinamide:L-glutamine amido-ligase (ADP-forming) (EC 6.3.5.3), encoded by (1133851_._3_._peg_._1065 or 1133851_._3_._peg_._1066) and 1133851_._3_._peg_._2218 and 1133851_._3_._peg_._2318.
- ATP + 5'-Phosphoribosylformylglycinamidine ⇌ ADP + Phosphate + H+ + AIR in the cytosol. 2-(Formamido)-N1-(5-phosphoribosyl)acetamidine cyclo-ligase (ADP-forming) (EC 6.3.3.1), encoded by 1133851_._3_._peg_._1063 or 1133851_._3_._peg_._1063.
- H2O + IMP ⇌ FAICAR in the cytosol. IMP 1,2-hydrolase (decyclizing) (EC 2.1.2.3, 3.5.4.10), encoded by 1133851_._3_._peg_._1061 and 1133851_._3_._peg_._1061.
- H2O + NAD + IMP ⇌ NADH + H+ + XMP in the cytosol. IMP:NAD+ oxidoreductase (EC 1.1.1.205), encoded by 1133851_._3_._peg_._368.
- H2O + ATP + L-Glutamine + XMP → PPi + AMP + L-Glutamate + 3 H+ + GMP in the cytosol. Xanthosine-5'-phosphate:L-glutamine amido-ligase (AMP-forming) (EC 6.3.5.2), no gene assigned.
- ATP + H+ + GMP ⇌ ADP + GDP in the cytosol. ATP:GMP phosphotransferase (EC 2.7.4.8), encoded by (1133851_._3_._peg_._2045 or 1133851_._3_._peg_._2046) or (1133851_._3_._peg_._2045 or 1133851_._3_._peg_._2046).
- H2O + H+ + Guanine ⇌ NH3 + XAN in the cytosol. Guanine aminohydrolase (EC 3.5.4.3), encoded by 1133851_._3_._peg_._2178.
- PRPP + XAN → PPi + H+ + XMP in the cytosol. XMP:pyrophosphate phosphoribosyltransferase (EC 2.4.2.22, 2.4.2.8), encoded by 1133851_._3_._peg_._879 or 1133851_._3_._peg_._2370.
- PRPP + HYXN → PPi + H+ + IMP in the cytosol. IMP:diphosphate phospho-D-ribosyltransferase (EC 2.4.2.8), encoded by 1133851_._3_._peg_._879.
- PRPP + Adenine → PPi + AMP + H+ in the cytosol. AMP:diphosphate phospho-D-ribosyltransferase (EC 2.4.2.7, 2.4.2.8), encoded by 1133851_._3_._peg_._798.
- H2O + L-Glutamine + PRPP → PPi + L-Glutamate + H+ + 5-Phosphoribosylamine in the cytosol. 5-phosphoribosylamine:diphosphate phospho-alpha-D-ribosyltransferase (glutamate-amidating) (EC 2.4.2.14), encoded by 1133851_._3_._peg_._1064 or 1133851_._3_._peg_._1181.
- ATP + Glycine + 5-Phosphoribosylamine → ADP + Phosphate + H+ + GAR in the cytosol. 5-Phospho-D-ribosylamine:glycine ligase (ADP-forming) (EC 6.3.4.13), encoded by 1133851_._3_._peg_._1060.
- ATP + L-Aspartate + 5'-Phosphoribosyl-4-carboxy-5-aminoimidazole → ADP + Phosphate + H+ + SAICAR in the cytosol. 1-(5-Phosphoribosyl)-5-amino-4-carboxyimidazole:L-aspartate ligase (ADP-forming) (EC 6.3.2.6), encoded by 1133851_._3_._peg_._2319 or 1133851_._3_._peg_._1063.
- H2O + ADPribose → AMP + 2 H+ + ribose-5-phosphate in the cytosol. ADPribose ribophosphohydrolase (EC 3.6.1.-, 3.6.1.13, 3.6.1.21), encoded by 1133851_._3_._peg_._1614.
- ATP + Deoxyadenosine ⇌ ADP + H+ + dAMP in the cytosol. ATP:deoxyadenosine 5'-phosphotransferase (EC 2.7.1.76), encoded by 1133851_._3_._peg_._1075 and 1133851_._3_._peg_._1075.
- ATP + H+ + dAMP ⇌ ADP + dADP in the cytosol. ATP:dAMP phosphotransferase (EC 2.7.4.11, 2.7.4.3), encoded by 1133851_._3_._peg_._1205.
- ADP + trdrd → H2O + dADP + trdox in the cytosol. 2'-Deoxyadenosine 5'-diphosphate:oxidized-thioredoxin 2'-oxidoreductase (EC 1.17.4.1), encoded by 1133851_._3_._peg_._2139 and 1133851_._3_._peg_._785.
- ATP + GTP ⇌ AMP + 2 H+ + Guanosine 5'-triphosphate,3'-diphosphate in the cytosol. ATP:GTP 3'-diphosphotransferase (EC 2.7.6.5), encoded by 1133851_._3_._peg_._1566.
- H2O + 2 H+ + Urea → CO2 + 2 NH3 in the cytosol. Urea amidohydrolase (EC 3.5.1.5), encoded by 1133851_._3_._peg_._909 or 1133851_._3_._peg_._910.
- ATP + Adenosine ⇌ ADP + AMP + H+ in the cytosol. ATP:adenosine 5'-phosphotransferase (EC 2.7.1.20, 2.7.1.74), encoded by 1133851_._3_._peg_._1285.
- GDP + trdrd → H2O + dGDP + trdox in the cytosol. 2'-Deoxyguanosine 5'-diphosphate:oxidized-thioredoxin 2'-oxidoreductase (EC 1.17.4.1), encoded by 1133851_._3_._peg_._2139 and 1133851_._3_._peg_._785.
- ATP + CO2 + NH3 ⇌ ADP + 2 H+ + Carbamoylphosphate in the cytosol. ATP:carbamate phosphotransferase (EC 2.7.2.2), encoded by 1133851_._3_._peg_._1991.
- H2O + 5-Hydroxyisourate → H+ + 5-Hydroxy-2-oxo-4-ureido-2,5-dihydro-1H-imidazole-5-carboxylate in the cytosol. 5-Hydroxyisourate amidohydrolase (EC 3.5.2.17), encoded by 1133851_._3_._peg_._755.
- 5-Hydroxy-2-oxo-4-ureido-2,5-dihydro-1H-imidazole-5-carboxylate → CO2 + (R)-Allantoin in the cytosol. rxn04457, no gene assigned.
- ATP + trdrd → H2O + dATP + trdox in the cytosol. 2'-Deoxyadenosine 5'-triphosphate:oxydized-thioredoxin 2'-oxidoreductase (EC 1.17.4.2), encoded by 1133851_._3_._peg_._1879.

Genes: 1133851_._3_._peg_._879, 1133851_._3_._peg_._1007, 1133851_._3_._peg_._2107, 1133851_._3_._peg_._1844, 1133851_._3_._peg_._1566, 1133851_._3_._peg_._1826, 1133851_._3_._peg_._1827, 1133851_._3_._peg_._1205, 1133851_._3_._peg_._1879, 1133851_._3_._peg_._1075, 1133851_._3_._peg_._286, 1133851_._3_._peg_._97, 1133851_._3_._peg_._798, 1133851_._3_._peg_._1064, 1133851_._3_._peg_._1181, 1133851_._3_._peg_._711, 1133851_._3_._peg_._2045, 1133851_._3_._peg_._2046, 1133851_._3_._peg_._2319, 1133851_._3_._peg_._1063, 1133851_._3_._peg_._2370, 1133851_._3_._peg_._1061, 1133851_._3_._peg_._1614, 1133851_._3_._peg_._1060, 1133851_._3_._peg_._2139, 1133851_._3_._peg_._785, 1133851_._3_._peg_._909, 1133851_._3_._peg_._910, 1133851_._3_._peg_._368, 1133851_._3_._peg_._1065, 1133851_._3_._peg_._1066, 1133851_._3_._peg_._2218, 1133851_._3_._peg_._2318, 1133851_._3_._peg_._1285, 1133851_._3_._peg_._1991, 1133851_._3_._peg_._755, 1133851_._3_._peg_._2178, 1133851_._3_._peg_._1062